One subsystem of Lactobacillus algidus DSM 15638 (Tjmoutinho/Lactobacillus), a genome-scale metabolic model of Dellaglioa algida: 10 reactions and 6 genes.
The model file names no subsystems; reactions are grouped by the subsystem or pathway that their identifiers have in BiGG, VMH, KEGG or MetaCyc, so a group may be only a fragment of its pathway.

reaction | equation | compartment | EC | gene rule | PMID
5,10-methylenetetrahydrofolate:NADP+ oxidoreductase | NADP + 5-10-Methylenetetrahydrofolate ⇌ NADPH + 5-10-Methenyltetrahydrofolate | cytosol | 1.5.1.5 | 1423719_._4_._peg_._111 and 1423719_._4_._peg_._111 | -
5,10-Methenyltetrahydrofolate 5-hydrolase(decyclizing) | H2O + 5-10-Methenyltetrahydrofolate ⇌ H+ + 10-Formyltetrahydrofolate | cytosol | 3.5.4.9 | 1423719_._4_._peg_._199 or (1423719_._4_._peg_._111 and 1423719_._4_._peg_._111) | -
Formate:tetrahydrofolate ligase (ADP-forming) | ATP + Formate + Tetrahydrofolate ⇌ ADP + Phosphate + 10-Formyltetrahydrofolate | cytosol | 6.3.4.3 | 1423719_._4_._peg_._199 | -
rxn03005 | 2 H+ + Tetrahydrofolate + N-Formyl-GAR ⇌ H2O + 5-10-Methenyltetrahydrofolate + GAR | cytosol | 2.1.2.2 | 1423719_._4_._peg_._195 | -
S-Aminomethyldihydrolipoylprotein:(6S)-tetrahydrofolate aminomethyltransferase (ammonia-forming) | H2O + 5-10-Methenyltetrahydrofolate ⇌ H+ + 5-Formyltetrahydrofolate | cytosol | 2.1.2.10 | 1423719_._4_._peg_._195 | -
5-Formyltetrahydrofolate:L-glutamate N-formiminotransferase | L-Glutamate + 5-Formyltetrahydrofolate ⇌ H+ + Tetrahydrofolate + N-Formyl-L-glutamate | cytosol | 2.1.2.5 | 1423719_._4_._peg_._127 | -
5,6,7,8-Tetrahydrofolate:NADP+ oxidoreductase | NADP + Tetrahydrofolate ⇌ NADPH + H+ + Dihydrofolate | cytosol | 1.5.1.3 | 1423719_._4_._peg_._235 | -
Dihydrofolate:NADP+ oxidoreductase | NADP + Dihydrofolate ⇌ NADPH + H+ + Folate | cytosol | 1.5.1.3 | 1423719_._4_._peg_._235 | -
5-Formyltetrahydrofolate cyclo-ligase (ADP-forming) | ATP + 5-Formyltetrahydrofolate → ADP + Phosphate + 5-10-Methenyltetrahydrofolate | cytosol | 6.3.3.2 | 1423719_._4_._peg_._774 | -
5-methyltetrahydrofolate:NADP+ oxidoreductase | NADPH + H+ + 5-10-Methylenetetrahydrofolate → NADP + 5-Methyltetrahydrofolate | cytosol | 1.5.1.20 | - | -

Genes: 1423719_._4_._peg_._111, 1423719_._4_._peg_._127, 1423719_._4_._peg_._199, 1423719_._4_._peg_._774, 1423719_._4_._peg_._195, 1423719_._4_._peg_._235

Subsystem: One carbon pool by folate